One subsystem of AGORA2 Staphylococcus aureus M1092, a genome-scale metabolic model of Staphylococcus aureus M1092, version 2.01: 13 reactions and 16 genes.

1. N-Acetylneuraminate lyase, EC 4.1.3.3
   N-acetylneuraminate → N-acetyl-D-mannosamine + Pyruvate  (cytosol)
   Genes: U5M_RS08845
   Rhea 23299; KEGG R01811; MetaNetX MNXR95296

2. N-Acetyl-D-Mannosamine Kinase, EC 2.7.1.60
   N-acetyl-D-mannosamine + ATP → N-acetyl-D-mannosamine 6-phosphate(2-) + ADP + H+  (cytosol)
   Genes: U5M_RS08850
   Rhea 25256; KEGG R02705; MetaNetX MNXR95805

3. N-acetylmannosamine 6-phosphate epimerase, EC 5.1.3.9
   N-acetyl-D-mannosamine 6-phosphate(2-) ⇌ N-acetyl-D-glucosamine 6-phosphate(2-)  (cytosol)
   Genes: U5M_RS08860
   MetaNetX MNXR81674

4. N-Acetylglucosamine-6-Phosphate Deacetylase, EC 3.5.1.25
   N-acetyl-D-glucosamine 6-phosphate(2-) + H2O → Acetate + D-Glucosamine 6-phosphate  (cytosol)
   Genes: U5M_RS10695
   Rhea 22939; KEGG R02059; MetaNetX MNXR95528

5. Glucosamine-6-Phosphate Deaminase, EC 3.5.99.6
   D-Glucosamine 6-phosphate + H2O → D-Fructose 6-phosphate + Ammonium  (cytosol)
   Genes: U5M_RS10050
   Rhea 12175; KEGG R00765; MetaNetX MNXR99905

6. Glutamine-Fructose-6-Phosphate Transaminase, EC 2.6.1.16
   D-Fructose 6-phosphate + L-glutamine → D-Glucosamine 6-phosphate + L-glutamate  (cytosol)
   Genes: 1158466.3.91.peg
   MetaNetX MNXR100107

7. UDP-N-acetyl-D-glucosamine 2-epimerase (Hydrolysis), EC 3.2.1.183, 5.1.3.14, 5.1.3.7
   H2O + UDP-N-acetyl-alpha-D-glucosamine(2-) ⇌ N-acetyl-D-mannosamine + H+ + UDP  (cytosol)
   Genes: U5M_RS08065 or U5M_RS08110 or U5M_RS04400
   KEGG R00414; MetaNetX MNXR105025

8. UDP-N-Acetylglucosamine Diphosphorylase, EC 2.7.7.23
   N-Acetyl-D-glucosamine 1-phosphate + H+ + UTP → Diphosphate + UDP-N-acetyl-alpha-D-glucosamine(2-)  (cytosol)
   Genes: 1158466.3.1112_5_4.peg
   MetaNetX MNXR105033

9. UDP-N-acetylglucosamine 2-epimerase, EC 5.1.3.14
   UDP-N-acetyl-alpha-D-glucosamine(2-) ⇌ UDP-N-acetyl-D-mannosamine  (cytosol)
   Genes: U5M_RS08110 or U5M_RS04400 or U5M_RS08065
   MetaNetX MNXR55976

10. beta-1,4-N-acetylmannosaminyltransferase, EC 2.4.1.187
   UDP-N-acetyl-D-mannosamine + Undecaprenyl diphospho N-acetyl-glucosamine ⇌ N-Acetyl-beta-D-mannosaminyl-1,4-N-acetyl-D- glucosaminyldiphosphoundecaprenol + H+ + UDP  (cytosol)
   Genes: U5M_RS10375
   MetaNetX MNXR71097

11. UDP-N-acetyl-D-mannosamine oxidoreductase, EC 1.1.1.336
   H2O + 2 NAD+ + UDP-N-acetyl-D-mannosamine → 3 H+ + 2 NADH + UDP-N-acetyl-D-mannosaminouronate  (cytosol)
   Genes: U5M_RS08105
   MetaNetX MNXR55975

12. UDP-N-Acetylglucosamine 4-Epimerase, EC 5.1.3.7
   UDP-N-acetyl-alpha-D-glucosamine(2-) ⇌ UDP-N-acetyl-D-galactosamine(2-)  (cytosol)
   Genes: U5M_RS07925 or U5M_RS08100
   MetaNetX MNXR55978

13. UDP-N-acetylglucosamine 1-carboxyvinyltransferase (EC 2.5.1.7)
   Phosphoenolpyruvate + UDP-N-acetyl-alpha-D-glucosamine(2-) ⇌ phosphate + UDP-N-acetyl-3-O-(1-carboxyvinyl)-D-glucosamine  (cytosol)
   Genes: U5M_RS04465 or U5M_RS04345
   MetaNetX MNXR55980

Subsystem: Aminosugar metabolism